CHONDROITIN SYNTHESIS in an organism or community that the file does not name
Subsystem of reduced_model_S36 (LewisLabUCSD/iCHO3K), a genome-scale metabolic model of an organism or community that the file does not name. It holds 44 reactions and 40 genes.

reaction | equation | compartment | EC | gene rule | PMID
UDP-D-galactose:D-xylose galactosyltransferase, Golgi apparatus | udpgalactose + xyl-l-ser (protein) -> H+ + udp c9h11n2o12p2 + gal-xyl-l-ser (protein) | Golgi apparatus | - | B4galt7 | -
UDP-D-galactose:galactosylxylose galactosyltransferase, Golgi apparatus | udpgalactose + gal-xyl-l-ser (protein) -> H+ + udp c9h11n2o12p2 + (gal)2-xyl-l-ser (protein) | Golgi apparatus | 2.4.1.134 | B3galt6 | -
UDP-D-glucuronate:galactosylgalactosylxylose glucuronosyltransferase, Golgi apparatus | udp-d-glucuronate + (gal)2-xyl-l-ser (protein) -> H+ + udp c9h11n2o12p2 + chondroitin sulfate/heparan sulfate linkage region (glca-(gal)2-xyl-l-ser (protein)) | Golgi apparatus | - | B3gat1 or B3gat3 or B3gat2 | -
UDPGal-chondroitin acetylgalactosaminyltransferase I, Golgi | udp-n-acetyl-d-galactosamine + chondroitin sulfate/heparan sulfate linkage region (glca-(gal)2-xyl-l-ser (protein)) -> H+ + udp c9h11n2o12p2 + chondroitin sulfate precursor (galnac-glca-(gal)2-xyl-l-ser (protein)) | Golgi apparatus | - | Csgalnact1 or Csgalnact2 | -
chondroitin 4-sulfotransferase, Golgi apparatus | 2 3'-phosphoadenosine 5'-phosphosulfate; (2r,3s,4r,5r)-5-(6-amino-9h-purin-9-yl)-4-hydroxy-2-({[(sulfonatooxy)phosphinato]oxy}methyl)oxolan-3-yl phosphate + chondroitin sulfate precursor (galnac-glca-(gal)2-xyl-l-ser (protein)) -> 2 H+ + 2 adenosine 3',5'-bismonophosphate + chondroitin sulfate a (galnac4s-glca), b (idoa2s-galnac4s), and e (galnac4,6dis-glca), precursor 1 | Golgi apparatus | - | Chst12 or Chst14 or Chst13 or Chst11 | -
chondroitin glucuronyltransferase II, Golgi apparatus | udp-d-glucuronate + chondroitin sulfate a (galnac4s-glca), b (idoa2s-galnac4s), and e (galnac4,6dis-glca), precursor 1 -> H+ + udp c9h11n2o12p2 + chondroitin sulfate a (galnac4s-glca) and b (idoa2s-galnac4s), precursor 2 | Golgi apparatus | - | (Chsy1 and Chpf) or (Chsy3 and Chpf) or (Chsy1 and Chpf2) or (Chsy3 and Chpf2) | -
uridine diphosphoacetylgalactosamine-chondroitin acetylgalactosaminyltransferase II, Golgi | udp-n-acetyl-d-glucosamine + chondroitin sulfate a (galnac4s-glca) and b (idoa2s-galnac4s), precursor 2 -> H+ + udp c9h11n2o12p2 + chondroitin sulfate a (galnac4s-glca) and b (idoa2s-galnac4s), precursor 3 | Golgi apparatus | - | (Chsy1 and Chpf) or (Chsy3 and Chpf) or Csgalnact2 or Csgalnact1 | -
chondroitin-glucuronate 5-epimerase | chondroitin sulfate a (galnac4s-glca) and b (idoa2s-galnac4s), precursor 3 -> chondroitin sulfate b (idoa2s-galnac4s), precursor 4 | Golgi apparatus | - | Dse | -
chondroitin 4-sulfotransferase, Golgi apparatus | 3'-phosphoadenosine 5'-phosphosulfate; (2r,3s,4r,5r)-5-(6-amino-9h-purin-9-yl)-4-hydroxy-2-({[(sulfonatooxy)phosphinato]oxy}methyl)oxolan-3-yl phosphate + chondroitin sulfate b (idoa2s-galnac4s), precursor 4 -> H+ + adenosine 3',5'-bismonophosphate + chondroitin sulfate b (idoa2s-galnac4s), precursor 5 | Golgi apparatus | - | Chst12 or Chst14 or Chst13 or Chst11 | -
uronyl 2-sulfotransferase, Golgi | 3'-phosphoadenosine 5'-phosphosulfate; (2r,3s,4r,5r)-5-(6-amino-9h-purin-9-yl)-4-hydroxy-2-({[(sulfonatooxy)phosphinato]oxy}methyl)oxolan-3-yl phosphate + chondroitin sulfate b (idoa2s-galnac4s), precursor 5 -> H+ + adenosine 3',5'-bismonophosphate + chondroitin sulfate b / dermatan sulfate (idoa2s-galnac4s) proteoglycan | Golgi apparatus | - | Ust | -
chondroitin 4-sulfotransferase, Golgi apparatus | 3'-phosphoadenosine 5'-phosphosulfate; (2r,3s,4r,5r)-5-(6-amino-9h-purin-9-yl)-4-hydroxy-2-({[(sulfonatooxy)phosphinato]oxy}methyl)oxolan-3-yl phosphate + chondroitin sulfate a (galnac4s-glca) and b (idoa2s-galnac4s), precursor 3 -> H+ + adenosine 3',5'-bismonophosphate + chondroitin sulfate a (galnac4s-glca) proteoglycan | Golgi apparatus | - | Chst12 or Chst14 or Chst13 or Chst11 | -
chondroitin 6-sulfotransferase, Golgi apparatus | 2 3'-phosphoadenosine 5'-phosphosulfate; (2r,3s,4r,5r)-5-(6-amino-9h-purin-9-yl)-4-hydroxy-2-({[(sulfonatooxy)phosphinato]oxy}methyl)oxolan-3-yl phosphate + chondroitin sulfate a (galnac4s-glca), b (idoa2s-galnac4s), and e (galnac4,6dis-glca), precursor 1 -> 2 H+ + 2 adenosine 3',5'-bismonophosphate + chondroitin sulfate e (galnac4,6dis-glca), precursor 2 | Golgi apparatus | - | Chst7 | -
chondroitin glucuronyltransferase II, Golgi apparatus | udp-d-glucuronate + chondroitin sulfate e (galnac4,6dis-glca), precursor 2 -> H+ + udp c9h11n2o12p2 + chondroitin sulfate e (galnac4,6dis-glca), precursor 3 | Golgi apparatus | - | (Chsy1 and Chpf) or (Chsy3 and Chpf) or (Chsy1 and Chpf2) or (Chsy3 and Chpf2) | -
uridine diphosphoacetylgalactosamine-chondroitin acetylgalactosaminyltransferase II, Golgi | udp-n-acetyl-d-glucosamine + chondroitin sulfate e (galnac4,6dis-glca), precursor 3 -> H+ + udp c9h11n2o12p2 + chondroitin sulfate e (galnac4,6dis-glca), precursor 4 | Golgi apparatus | - | (Chsy1 and Chpf) or (Chsy3 and Chpf) or Csgalnact2 or Csgalnact1 | -
chondroitin 4-sulfotransferase, Golgi apparatus | 3'-phosphoadenosine 5'-phosphosulfate; (2r,3s,4r,5r)-5-(6-amino-9h-purin-9-yl)-4-hydroxy-2-({[(sulfonatooxy)phosphinato]oxy}methyl)oxolan-3-yl phosphate + chondroitin sulfate e (galnac4,6dis-glca), precursor 4 -> H+ + adenosine 3',5'-bismonophosphate + chondroitin sulfate e (galnac4,6dis-glca), precursor 5a | Golgi apparatus | - | Chst12 or Chst14 or Chst13 or Chst11 | -
chondroitin 6-sulfotransferase, Golgi apparatus | 3'-phosphoadenosine 5'-phosphosulfate; (2r,3s,4r,5r)-5-(6-amino-9h-purin-9-yl)-4-hydroxy-2-({[(sulfonatooxy)phosphinato]oxy}methyl)oxolan-3-yl phosphate + chondroitin sulfate e (galnac4,6dis-glca), precursor 5a -> H+ + adenosine 3',5'-bismonophosphate + chondroitin sulfate e (galnac4,6dis-glca) proteoglycan | Golgi apparatus | - | Chst7 | -
chondroitin 6-sulfotransferase, Golgi apparatus | 3'-phosphoadenosine 5'-phosphosulfate; (2r,3s,4r,5r)-5-(6-amino-9h-purin-9-yl)-4-hydroxy-2-({[(sulfonatooxy)phosphinato]oxy}methyl)oxolan-3-yl phosphate + chondroitin sulfate e (galnac4,6dis-glca), precursor 4 -> H+ + adenosine 3',5'-bismonophosphate + chondroitin sulfate e (galnac4,6dis-glca), precursor 5b | Golgi apparatus | - | Hs6st3 or Hs6st1 or Hs6st2 | -
chondroitin 4-sulfotransferase, Golgi apparatus | 3'-phosphoadenosine 5'-phosphosulfate; (2r,3s,4r,5r)-5-(6-amino-9h-purin-9-yl)-4-hydroxy-2-({[(sulfonatooxy)phosphinato]oxy}methyl)oxolan-3-yl phosphate + chondroitin sulfate e (galnac4,6dis-glca), precursor 5b -> H+ + adenosine 3',5'-bismonophosphate + chondroitin sulfate e (galnac4,6dis-glca) proteoglycan | Golgi apparatus | - | - | -
chondroitin 6-sulfotransferase, Golgi apparatus | 2 3'-phosphoadenosine 5'-phosphosulfate; (2r,3s,4r,5r)-5-(6-amino-9h-purin-9-yl)-4-hydroxy-2-({[(sulfonatooxy)phosphinato]oxy}methyl)oxolan-3-yl phosphate + chondroitin sulfate precursor (galnac-glca-(gal)2-xyl-l-ser (protein)) -> 2 H+ + 2 adenosine 3',5'-bismonophosphate + chondroitin sulfate c (galnac6s-glca) and d (glcnac6s-glca2s), precursor 1 | Golgi apparatus | - | Hs6st3 or Hs6st1 or Hs6st2 | -
chondroitin glucuronyltransferase II, Golgi apparatus | udp-d-glucuronate + chondroitin sulfate c (galnac6s-glca) and d (glcnac6s-glca2s), precursor 1 -> H+ + udp c9h11n2o12p2 + chondroitin sulfate c (galnac6s-glca), precursor 2 | Golgi apparatus | - | (Chsy1 and Chpf) or (Chsy3 and Chpf) or (Chsy1 and Chpf2) or (Chsy3 and Chpf2) | -
uridine diphosphoacetylgalactosamine-chondroitin acetylgalactosaminyltransferase II, Golgi | udp-n-acetyl-d-glucosamine + chondroitin sulfate c (galnac6s-glca), precursor 2 -> H+ + udp c9h11n2o12p2 + chondroitin sulfate c (galnac6s-glca), precursor 3 | Golgi apparatus | - | (Chsy1 and Chpf) or (Chsy3 and Chpf) or Csgalnact2 or Csgalnact1 | -
chondroitin 6-sulfotransferase, Golgi apparatus | 3'-phosphoadenosine 5'-phosphosulfate; (2r,3s,4r,5r)-5-(6-amino-9h-purin-9-yl)-4-hydroxy-2-({[(sulfonatooxy)phosphinato]oxy}methyl)oxolan-3-yl phosphate + chondroitin sulfate c (galnac6s-glca), precursor 3 -> H+ + adenosine 3',5'-bismonophosphate + chondroitin sulfate c (galnac6s-glca) proteoglycan | Golgi apparatus | - | Hs6st3 or Hs6st1 or Hs6st2 | -
chondroitin 2-sulfotransferase, Golgi | 3'-phosphoadenosine 5'-phosphosulfate; (2r,3s,4r,5r)-5-(6-amino-9h-purin-9-yl)-4-hydroxy-2-({[(sulfonatooxy)phosphinato]oxy}methyl)oxolan-3-yl phosphate + chondroitin sulfate c (galnac6s-glca) and d (glcnac6s-glca2s), precursor 1 -> H+ + adenosine 3',5'-bismonophosphate + chondroitin sulfate d (glcnac6s-glca2s) precursor 2 | Golgi apparatus | - | Ust | -
chondroitin glucuronyltransferase II, Golgi apparatus | udp-d-glucuronate + chondroitin sulfate d (glcnac6s-glca2s) precursor 2 -> H+ + udp c9h11n2o12p2 + chondroitin sulfate d (glcnac6s-glca2s), precursor 3 | Golgi apparatus | - | (Chsy1 and Chpf) or (Chsy3 and Chpf) or (Chsy1 and Chpf2) or (Chsy3 and Chpf2) | -
uridine diphosphoacetylgalactosamine-chondroitin acetylgalactosaminyltransferase II, Golgi | udp-n-acetyl-d-glucosamine + chondroitin sulfate d (glcnac6s-glca2s), precursor 3 -> H+ + udp c9h11n2o12p2 + chondroitin sulfate d (glcnac6s-glca2s), precursor 4 | Golgi apparatus | - | (Chsy1 and Chpf) or (Chsy3 and Chpf) or Csgalnact2 or Csgalnact1 | -
chondroitin 6-sulfotransferase, Golgi apparatus | 3'-phosphoadenosine 5'-phosphosulfate; (2r,3s,4r,5r)-5-(6-amino-9h-purin-9-yl)-4-hydroxy-2-({[(sulfonatooxy)phosphinato]oxy}methyl)oxolan-3-yl phosphate + chondroitin sulfate d (glcnac6s-glca2s), precursor 4 -> H+ + adenosine 3',5'-bismonophosphate + chondroitin sulfate d (glcnac6s-glca2s), precursor 5 | Golgi apparatus | - | Hs6st3 or Hs6st1 or Hs6st2 | -
chondroitin 2-sulfotransferase, Golgi | 3'-phosphoadenosine 5'-phosphosulfate; (2r,3s,4r,5r)-5-(6-amino-9h-purin-9-yl)-4-hydroxy-2-({[(sulfonatooxy)phosphinato]oxy}methyl)oxolan-3-yl phosphate + chondroitin sulfate d (glcnac6s-glca2s), precursor 5 -> H+ + adenosine 3',5'-bismonophosphate + chondroitin sulfate d (glcnac6s-glca2s) proteoglycan | Golgi apparatus | - | Ust | -
alpha-N-acetylglucosaminyltransferase I, Golgi apparatus | udp-n-acetyl-d-glucosamine + chondroitin sulfate/heparan sulfate linkage region (glca-(gal)2-xyl-l-ser (protein)) -> H+ + udp c9h11n2o12p2 + heparan sulfate, precursor 1 | Golgi apparatus | - | Extl3 or Extl2 | -
heparan glucuronyltransferase II | udp-d-glucuronate + heparan sulfate, precursor 1 -> H+ + udp c9h11n2o12p2 + heparan sulfate, precursor 2 | Golgi apparatus | - | Ext1 and Ext2 | -
Alpha-N-acetylglucosaminyltransferase II | udp-n-acetyl-d-glucosamine + heparan sulfate, precursor 2 -> H+ + udp c9h11n2o12p2 + heparan sulfate, precursor 3 | Golgi apparatus | - | (Extl3 or Extl1 or Ext1) and Ext2 | -
heparan glucuronyltransferase II | udp-d-glucuronate + heparan sulfate, precursor 3 -> H+ + udp c9h11n2o12p2 + heparan sulfate, precursor 4 | Golgi apparatus | - | Ext1 and Ext2 | -
alpha-N-acetylglucosaminyltransferase II | udp-n-acetyl-d-glucosamine + heparan sulfate, precursor 4 -> H+ + udp c9h11n2o12p2 + heparan sulfate, precursor 5 | Golgi apparatus | - | (Extl3 or Extl1 or Ext1) and Ext2 | -
heparan glucuronyltransferase II | udp-d-glucuronate + heparan sulfate, precursor 5 -> H+ + udp c9h11n2o12p2 + heparan sulfate, precursor 6 | Golgi apparatus | - | Ext1 and Ext2 | -
alpha-N-acetylglucosaminyltransferase II | udp-n-acetyl-d-glucosamine + heparan sulfate, precursor 6 -> H+ + udp c9h11n2o12p2 + heparan sulfate, precursor 7 | Golgi apparatus | - | (Extl3 or Extl1 or Ext1) and Ext2 | -
heparan glucuronyltransferase II | udp-d-glucuronate + heparan sulfate, precursor 7 -> H+ + udp c9h11n2o12p2 + heparan sulfate, precursor 8 | Golgi apparatus | - | Ext1 and Ext2 | -
alpha-N-acetylglucosaminyltransferase II | udp-n-acetyl-d-glucosamine + heparan sulfate, precursor 8 -> H+ + udp c9h11n2o12p2 + heparan sulfate, precursor 9 | Golgi apparatus | - | (Extl3 or Extl1 or Ext1) and Ext2 | -
GlcNAc N-deacetylase / N-sulfotransferase | 4 h2o + 4 3'-phosphoadenosine 5'-phosphosulfate; (2r,3s,4r,5r)-5-(6-amino-9h-purin-9-yl)-4-hydroxy-2-({[(sulfonatooxy)phosphinato]oxy}methyl)oxolan-3-yl phosphate + heparan sulfate, precursor 9 -> 4 H+ + 4 adenosine 3',5'-bismonophosphate + 4 acetate + heparan sulfate, precursor 10 | Golgi apparatus | - | LOC100758983 or LOC100762108 or Ndst1 or Ndst2 | -
heparosan-N-sulfate-glucuronate 5-epimerase | heparan sulfate, precursor 10 -> heparan sulfate, precursor 11 | Golgi apparatus | - | Glce | -
uronyl 2-sulfotransferase, Golgi | 2 3'-phosphoadenosine 5'-phosphosulfate; (2r,3s,4r,5r)-5-(6-amino-9h-purin-9-yl)-4-hydroxy-2-({[(sulfonatooxy)phosphinato]oxy}methyl)oxolan-3-yl phosphate + heparan sulfate, precursor 11 -> 2 H+ + 2 adenosine 3',5'-bismonophosphate + heparan sulfate, precursor 12 | Golgi apparatus | - | LOC100760748 | -
heparan sulfate 6-sulfotransferase, Golgi apparatus | 3 3'-phosphoadenosine 5'-phosphosulfate; (2r,3s,4r,5r)-5-(6-amino-9h-purin-9-yl)-4-hydroxy-2-({[(sulfonatooxy)phosphinato]oxy}methyl)oxolan-3-yl phosphate + heparan sulfate, precursor 12 -> 3 H+ + 3 adenosine 3',5'-bismonophosphate + heparan sulfate, precursor 13 | Golgi apparatus | - | Hs6st3 or Hs6st1 or Hs6st2 | -
heparin-glucosamine 3-O-sulfotransferase | 3'-phosphoadenosine 5'-phosphosulfate; (2r,3s,4r,5r)-5-(6-amino-9h-purin-9-yl)-4-hydroxy-2-({[(sulfonatooxy)phosphinato]oxy}methyl)oxolan-3-yl phosphate + heparan sulfate, precursor 13 -> H+ + adenosine 3',5'-bismonophosphate + heparan sulfate, precursor 14 | Golgi apparatus | - | Hs3st1 or Hs3st2 or LOC100770573 or Hs3st5 or Hs3st6 | -
heparin-glucosamine 3-O-sulfotransferase | 3'-phosphoadenosine 5'-phosphosulfate; (2r,3s,4r,5r)-5-(6-amino-9h-purin-9-yl)-4-hydroxy-2-({[(sulfonatooxy)phosphinato]oxy}methyl)oxolan-3-yl phosphate + heparan sulfate, precursor 14 -> H+ + adenosine 3',5'-bismonophosphate + heparan sulfate, precursor 15 | Golgi apparatus | - | Hs3st1 or Hs3st2 or LOC100770573 or Hs3st5 or Hs3st6 | -
heparin-glucosamine 3-O-sulfotransferase | 3'-phosphoadenosine 5'-phosphosulfate; (2r,3s,4r,5r)-5-(6-amino-9h-purin-9-yl)-4-hydroxy-2-({[(sulfonatooxy)phosphinato]oxy}methyl)oxolan-3-yl phosphate + heparan sulfate, precursor 15 -> H+ + adenosine 3',5'-bismonophosphate + heparan sulfate proteoglycan | Golgi apparatus | - | Hs3st1 or Hs3st2 or LOC100770573 or Hs3st5 or Hs3st6 | -
UDP-xylose:protein xylosyltransferase, endoplasmic reticulum | udp-d-xylose + protein-linked serine residue (glycosaminoglycan attachment site) -> H+ + udp c9h11n2o12p2 + xyl-l-ser (protein) | endoplasmic reticulum | - | Xylt1 or Xylt2 or LOC107980432 | -

Genes: Csgalnact1, Csgalnact2, Chsy1, Chpf, Chsy3, B3galt6, B4galt7, Dse, Glce, Chpf2, Ext1, Ext2, B3gat1, B3gat3, B3gat2, LOC100758983, LOC100762108, Ndst1, Ndst2, Extl3, Extl2, Extl1, Ust, LOC100760748, Hs3st1, Hs3st2, LOC100770573, Hs3st5, Hs3st6, Chst12, Chst14, Chst13, Chst11, Hs6st3, Hs6st1, Hs6st2, Chst7, Xylt1, Xylt2, LOC107980432